Pathway: Microbial metabolism in diverse environments - Podospora pseudocomata (part 1 of 2)
KEGG pathway ppsd01120
Organism: Podospora pseudocomata (Eukaryotes > Fungi > Ascomycetes > Sordariomycetes)
Derived from the reference map by orthology, which does not show that the pathway is active here.
Class: Pathway map

Pentose phosphate pathway (Pentose phosphate cycle) (module M00004, complete in this genome)
1) beta-D-Glucose 6-phosphate <=> D-Glucono-1,5-lactone 6-phosphate. beta-D-Glucose 6-phosphate + NADP+ <=> D-Glucono-1,5-lactone 6-phosphate + NADPH + H+ (R02736, EC 1.1.1.363, 1.1.1.49). Catalysed by glucose-6-phosphate 1-dehydrogenase: ZWF1 (87905285). Alternatively: beta-D-Glucose 6-phosphate + NAD+ <=> D-Glucono-1,5-lactone 6-phosphate + NADH + H+ (R10907, EC 1.1.1.363). Catalysed by glucose-6-phosphate 1-dehydrogenase: ZWF1.
2) D-Glucono-1,5-lactone 6-phosphate <=> 6-Phospho-D-gluconate. D-Glucono-1,5-lactone 6-phosphate + H2O <=> 6-Phospho-D-gluconate (R02035, EC 3.1.1.31). Catalysed by 6-phosphogluconolactonase: SOL1 (87913670).
3) 6-Phospho-D-gluconate <=> D-Ribulose 5-phosphate. 6-Phospho-D-gluconate + NADP+ <=> D-Ribulose 5-phosphate + CO2 + NADPH + H+ (R01528, EC 1.1.1.44). Catalysed by 6-phosphogluconate dehydrogenase: GND1 (87905499). Alternatively: 6-Phospho-D-gluconate + NAD+ <=> D-Ribulose 5-phosphate + CO2 + NADH + H+ (R10221, EC 1.1.1.343). Catalysed by 6-phosphogluconate dehydrogenase: GND1.
4) D-Ribulose 5-phosphate <=> D-Xylulose 5-phosphate (R01529, EC 5.1.3.1). Catalysed by ribulose-phosphate 3-epimerase: RPE1 (87906208).
5) From the product of step 3: D-Ribulose 5-phosphate <=> D-Ribose 5-phosphate. D-Ribose 5-phosphate <=> D-Ribulose 5-phosphate (R01056, EC 5.3.1.6). Catalysed by ribose 5-phosphate isomerase A: RKI1 (87908440); ribose 5-phosphate isomerase B: QC762_601020 (87911705).
6) D-Ribose 5-phosphate + D-Xylulose 5-phosphate <=> Sedoheptulose 7-phosphate + D-Glyceraldehyde 3-phosphate. Sedoheptulose 7-phosphate + D-Glyceraldehyde 3-phosphate <=> D-Ribose 5-phosphate + D-Xylulose 5-phosphate (R01641, EC 2.2.1.1). Catalysed by transketolase: TKL1 (87907089).
7) Sedoheptulose 7-phosphate + D-Glyceraldehyde 3-phosphate <=> D-Erythrose 4-phosphate + D-Fructose 6-phosphate (R08575, EC 2.2.1.2). Catalysed by transaldolase: TAL1 (87906077).
8) D-Erythrose 4-phosphate + D-Xylulose 5-phosphate <=> D-Fructose 6-phosphate + D-Glyceraldehyde 3-phosphate. D-Fructose 6-phosphate + D-Glyceraldehyde 3-phosphate <=> D-Erythrose 4-phosphate + D-Xylulose 5-phosphate (R01067, EC 2.2.1.1). Catalysed by transketolase: TKL1.
9) D-Fructose 6-phosphate <=> alpha-D-Glucose 6-phosphate. alpha-D-Glucose 6-phosphate <=> D-Fructose 6-phosphate (R13199, EC 5.3.1.9). Catalysed by glucose-6-phosphate isomerase: PGI1 (87912498).
10) alpha-D-Glucose 6-phosphate <=> beta-D-Glucose 6-phosphate (R02739, EC 5.1.3.15, 5.3.1.9). Catalysed by glucose-6-phosphate 1-epimerase: QC762_103490 (87904643); glucose-6-phosphate isomerase: PGI1.

Assimilatory sulfate reduction, sulfate => H2S (module M00176, complete in this genome)
1) Sulfate <=> Adenylyl sulfate. ATP + Sulfate <=> Diphosphate + Adenylyl sulfate (R00529, EC 2.7.7.4). Catalysed by sulfate adenylyltransferase: MET3 (87906369).
2) Adenylyl sulfate <=> 3'-Phosphoadenylyl sulfate. ATP + Adenylyl sulfate <=> ADP + 3'-Phosphoadenylyl sulfate (R00509, EC 2.7.1.25). Catalysed by adenylylsulfate kinase: MET14 (87905606).
3) 3'-Phosphoadenylyl sulfate <=> Sulfite. Thioredoxin + 3'-Phosphoadenylyl sulfate <=> Thioredoxin disulfide + Sulfite + Adenosine 3',5'-bisphosphate (R02021, EC 1.8.4.8). Catalysed by phosphoadenosine phosphosulfate reductase: MET16 (87906314).
4) Sulfite <=> Hydrogen sulfide. Hydrogen sulfide + 3 NADP+ + 3 H2O <=> Sulfite + 3 NADPH + 3 H+ (R00858, EC 1.8.1.2). Catalysed by sulfite reductase (NADPH) flavoprotein alpha-component: MET10 (87909994); sulfite reductase (NADPH) hemoprotein beta-component: MET5 (87906756).

Assimilatory nitrate reduction, nitrate => ammonia (module M00531, complete in this genome)
1) Nitrate <=> Nitrite. Nitrite + NAD+ + H2O <=> Nitrate + NADH + H+ (R00794, EC 1.7.1.1, 1.7.1.2). Catalysed by nitrate reductase (NAD(P)H): QC762_304260 (87908629). Alternatively: Nitrite + NADP+ + H2O <=> Nitrate + NADPH + H+ (R00796, EC 1.7.1.2, 1.7.1.3). Catalysed by nitrate reductase (NAD(P)H): QC762_304260.
2) Nitrite <=> Ammonia. Ammonia + 3 NAD+ + 2 H2O <=> Nitrite + 3 NADH + 3 H+ (R00787, EC 1.7.1.4). Catalysed by nitrite reductase (NAD(P)H): NIT6 (87910040). Alternatively: Ammonia + 3 NADP+ + 2 H2O <=> Nitrite + 3 NADPH + 3 H+ (R00789, EC 1.7.1.4). Catalysed by nitrite reductase (NAD(P)H): NIT6.

Reductive pentose phosphate cycle (Calvin cycle) (module M00165, partly present)
1) CO2 + D-Ribulose 1,5-bisphosphate <=> 3-Phospho-D-glycerate. Reaction R00024. No gene is listed for this step.
2) 3-Phospho-D-glycerate <=> 3-Phospho-D-glyceroyl phosphate. ATP + 3-Phospho-D-glycerate <=> ADP + 3-Phospho-D-glyceroyl phosphate (R01512, EC 2.7.2.3). Catalysed by phosphoglycerate kinase: PGK1 (87912647).
3) 3-Phospho-D-glyceroyl phosphate <=> D-Glyceraldehyde 3-phosphate. D-Glyceraldehyde 3-phosphate + Orthophosphate + NAD+ <=> 3-Phospho-D-glyceroyl phosphate + NADH + H+ (R01061, EC 1.2.1.12). Catalysed by glyceraldehyde 3-phosphate dehydrogenase (phosphorylating): QC762_305110 (87908711).
4) D-Glyceraldehyde 3-phosphate <=> Glycerone phosphate (R01015, EC 5.3.1.1). Catalysed by triosephosphate isomerase (TIM): QC762_601030 (87911706), TPI1 (87913531).
5) D-Glyceraldehyde 3-phosphate + Glycerone phosphate <=> D-Fructose 1,6-bisphosphate. D-Fructose 1,6-bisphosphate <=> Glycerone phosphate + D-Glyceraldehyde 3-phosphate (R01068, EC 4.1.2.13). Catalysed by fructose-bisphosphate aldolase, class II: FBA1 (87902335), QC762_601000 (87911703).
6) D-Fructose 1,6-bisphosphate <=> D-Fructose 6-phosphate. D-Fructose 1,6-bisphosphate + H2O <=> D-Fructose 6-phosphate + Orthophosphate (R00762, EC 3.1.3.11). Catalysed by fructose-1,6-bisphosphatase I: FBP1 (87910297).
7) D-Fructose 6-phosphate + D-Glyceraldehyde 3-phosphate <=> D-Erythrose 4-phosphate + D-Xylulose 5-phosphate. Reaction R01067 (TKL1), as in step 8 of module M00004.
8) D-Erythrose 4-phosphate + Glycerone phosphate <=> Sedoheptulose 1,7-bisphosphate. Sedoheptulose 1,7-bisphosphate <=> Glycerone phosphate + D-Erythrose 4-phosphate (R01829, EC 4.1.2.13). Catalysed by fructose-bisphosphate aldolase, class II: FBA1, QC762_601000.
9) From the product of step 7: D-Erythrose 4-phosphate + D-Fructose 6-phosphate <=> Sedoheptulose 7-phosphate + D-Glyceraldehyde 3-phosphate. Reaction R08575 (TAL1), as in step 7 of module M00004.
10) From the product of step 8: Sedoheptulose 1,7-bisphosphate <=> Sedoheptulose 7-phosphate. Sedoheptulose 1,7-bisphosphate + H2O <=> Sedoheptulose 7-phosphate + Orthophosphate (R01845, EC 3.1.3.37). Catalysed by sedoheptulose-bisphosphatase: QC762_606910 (87912286).
11) Sedoheptulose 7-phosphate + D-Glyceraldehyde 3-phosphate <=> D-Ribose 5-phosphate + D-Xylulose 5-phosphate. Reaction R01641 (TKL1), as in step 6 of module M00004.
12) D-Ribose 5-phosphate <=> D-Ribulose 5-phosphate. Reaction R01056 (RKI1, QC762_601020), as in step 5 of module M00004.
13) From the product of step 11: D-Xylulose 5-phosphate <=> D-Ribulose 5-phosphate. Reaction R01529 (RPE1), as in step 4 of module M00004.
14) D-Ribulose 5-phosphate <=> D-Ribulose 1,5-bisphosphate. Reaction R01523. No gene is listed for this step.

Galacturonate degradation, fungi, galacturonate => glycerol (module M00630, partly present)
1) D-Galacturonate <=> L-Galactonate. L-Galactonate + NADP+ <=> D-Galacturonate + NADPH + H+ (R07676, EC 1.1.1.365, 1.1.1.-). Catalysed by D-galacturonate reductase: QC762_208480 (87907662); D-galacturonate reductase: GAR1_1 (87906449). Alternatively: L-Galactonate + NAD+ <=> D-Galacturonate + NADH + H+ (R10565, EC 1.1.1.-). Catalysed by D-galacturonate reductase: QC762_208480.
2) L-Galactonate <=> 2-Dehydro-3-deoxy-L-galactonate. L-Galactonate <=> 2-Dehydro-3-deoxy-L-galactonate + H2O (R10532, EC 4.2.1.146). Catalysed by L-galactonate dehydratase: LGD1 (87910200).
3) 2-Dehydro-3-deoxy-L-galactonate <=> L-Glyceraldehyde. 2-Dehydro-3-deoxy-L-galactonate <=> Pyruvate + L-Glyceraldehyde (R10550, EC 4.1.2.54). Catalysed by L-threo-3-deoxy-hexylosonate aldolase: LGA1 (87907661).
4) L-Glyceraldehyde <=> Glycerol. Reaction R10563. No gene is listed for this step.

C4-dicarboxylic acid cycle, phosphoenolpyruvate carboxykinase type (module M00170, partly present)
1) Phosphoenolpyruvate <=> Oxaloacetate. Reaction R00345. No gene is listed for this step.
2) Oxaloacetate <=> L-Aspartate. L-Aspartate + 2-Oxoglutarate <=> Oxaloacetate + L-Glutamate (R00355, EC 2.6.1.1). Catalysed by aspartate aminotransferase, cytoplasmic: aat2 (87908384); aspartate aminotransferase, mitochondrial: AAT1 (87909333).
3) L-Aspartate <=> Oxaloacetate. Reaction R00355 (aat2, AAT1), as in step 2 of module M00170.
4) Oxaloacetate <=> Phosphoenolpyruvate. ATP + Oxaloacetate <=> ADP + Phosphoenolpyruvate + CO2 (R00341, EC 4.1.1.49). Catalysed by phosphoenolpyruvate carboxykinase (ATP): PCK1 (87909668).

Further reactions
* Acetyl-CoA <=> Malonyl-CoA. ATP + Acetyl-CoA + HCO3- <=> ADP + Orthophosphate + Malonyl-CoA (R00742, EC 6.4.1.2). Catalysed by acetyl-CoA carboxylase / biotin carboxylase 1: ACC1 (87913138).
* 3-Hydroxypropionyl-CoA <=> Propenoyl-CoA. 3-Hydroxypropionyl-CoA <=> Propenoyl-CoA + H2O (R03045, EC 4.2.1.17). Catalysed by enoyl-CoA hydratase: QC762_600075 (87911609), QC762_710210 (87913774).
* Succinate <=> Fumarate. Quinone + Succinate <=> Hydroquinone + Fumarate (R02164, EC 1.3.5.1). Catalysed by succinate dehydrogenase (ubiquinone) flavoprotein subunit: SDH1 (87905257); succinate dehydrogenase (ubiquinone) iron-sulfur subunit: SDH2 (87905221); succinate dehydrogenase (ubiquinone) cytochrome b560 subunit: SDH3 (87907516); succinate dehydrogenase (ubiquinone) membrane anchor subunit: SDH4 (87904619).
* Fumarate <=> (S)-Malate. (S)-Malate <=> Fumarate + H2O (R01082, EC 4.2.1.2). Catalysed by fumarate hydratase, class II: FUM1 (87906275).
* Crotonoyl-CoA <=> (S)-3-Hydroxybutanoyl-CoA. (S)-3-Hydroxybutanoyl-CoA <=> Crotonoyl-CoA + H2O (R03026, EC 4.2.1.17). Catalysed by enoyl-CoA hydratase: QC762_600075, QC762_710210.
* Acetoacetyl-CoA <=> Acetyl-CoA. 2 Acetyl-CoA <=> CoA + Acetoacetyl-CoA (R00238, EC 2.3.1.9). Catalysed by acetyl-CoA C-acetyltransferase: ERG10 (87905227), QC762_601590 (87911765).
* Pyruvate <=> Phosphoenolpyruvate. ATP + Pyruvate + H2O <=> AMP + Phosphoenolpyruvate + Orthophosphate (R00199, EC 2.7.9.2). Catalysed by pyruvate, water dikinase: QC762_0063290 (87903292).
* Pyruvate <=> Oxaloacetate. ATP + Pyruvate + HCO3- <=> ADP + Orthophosphate + Oxaloacetate (R00344, EC 6.4.1.1). Catalysed by pyruvate carboxylase: PYC1 (87905156).
* Oxaloacetate <=> (S)-Malate. (S)-Malate + NAD+ <=> Oxaloacetate + NADH + H+ (R00342, EC 1.1.1.37). Catalysed by malate dehydrogenase: MDH1 (87908454), QC762_710620 (87913817).
* 2-Oxoglutarate <=> Isocitrate. Isocitrate + NADP+ <=> 2-Oxoglutarate + CO2 + NADPH + H+ (R00267, EC 1.1.1.42). Catalysed by isocitrate dehydrogenase: IDP2 (87909655).
* Isocitrate <=> cis-Aconitate. Isocitrate <=> cis-Aconitate + H2O (R01900, EC 4.2.1.3). Catalysed by aconitate hydratase: ACO1 (87910926).
* cis-Aconitate <=> Citrate. Citrate <=> cis-Aconitate + H2O (R01325, EC 4.2.1.3). Catalysed by aconitate hydratase: ACO1.
* Citrate <=> Acetyl-CoA. ATP + Citrate + CoA <=> ADP + Orthophosphate + Acetyl-CoA + Oxaloacetate (R00352, EC 2.3.3.8). Catalysed by ATP citrate (pro-S)-lyase: acl1 (87909132), acl2 (87909133).
* 2-Oxoglutarate + Acetyl-CoA <=> (R)-2-Hydroxybutane-1,2,4-tricarboxylate. Acetyl-CoA + H2O + 2-Oxoglutarate <=> (R)-2-Hydroxybutane-1,2,4-tricarboxylate + CoA (R00271, EC 2.3.3.14). Catalysed by homocitrate synthase: LYS21 (87909769).
* (R)-2-Hydroxybutane-1,2,4-tricarboxylate <=> (Z)-But-1-ene-1,2,4-tricarboxylate. (R)-2-Hydroxybutane-1,2,4-tricarboxylate <=> (Z)-But-1-ene-1,2,4-tricarboxylate + H2O (R03444, EC 4.2.1.-). Catalysed by homoaconitase: ACO2 (87908041).
* (Z)-But-1-ene-1,2,4-tricarboxylate <=> Homoisocitrate. Homoisocitrate <=> (Z)-But-1-ene-1,2,4-tricarboxylate + H2O (R04371, EC 4.2.1.36). Catalysed by homoaconitate hydratase: LYS4 (87902892).
* Homoisocitrate <=> 2-Oxoadipate. Homoisocitrate + NAD+ <=> 2-Oxoadipate + CO2 + NADH + H+ (R01934, EC 1.1.1.87). Catalysed by homoisocitrate dehydrogenase: LYS12 (87904937).
* Oxaloacetate + Acetyl-CoA <=> Citrate. Citrate + CoA <=> Acetyl-CoA + H2O + Oxaloacetate (R00351, EC 2.3.3.1, 2.3.3.5). Catalysed by citrate synthase: CIT1 (87908877), QC762_404230 (87909787), CIT3 (87912583).
* Isocitrate <=> Oxalosuccinate. Isocitrate + NADP+ <=> Oxalosuccinate + NADPH + H+ (R01899, EC 1.1.1.42). Catalysed by isocitrate dehydrogenase: IDP2.
* Oxalosuccinate <=> 2-Oxoglutarate. Oxalosuccinate <=> 2-Oxoglutarate + CO2 (R00268, EC 1.1.1.42). Catalysed by isocitrate dehydrogenase: IDP2.
* 2-Oxoglutarate <=> L-Glutamate. L-Glutamate + NADP+ + H2O <=> 2-Oxoglutarate + Ammonia + NADPH + H+ (R00248, EC 1.4.1.4). Catalysed by glutamate dehydrogenase (NADP+): GDH3 (87907406).
* 5-Oxopentanoate <=> Glutarate. 5-Oxopentanoate + NAD+ + H2O <=> Glutarate + NADH + H+ (R02401, EC 1.2.1.20). Catalysed by succinate-semialdehyde dehydrogenase / glutarate-semialdehyde dehydrogenase: UGA2 (87904492).
* Glutaryl-CoA <=> Crotonoyl-CoA. Glutaryl-CoA + Electron-transferring flavoprotein <=> Crotonoyl-CoA + Reduced electron-transferring flavoprotein + CO2 (R02488, EC 1.3.8.6). Catalysed by glutaryl-CoA dehydrogenase: QC762_509550 (87911269).
* Glycine <=> L-Serine. 5,10-Methylenetetrahydrofolate + Glycine + H2O <=> Tetrahydrofolate + L-Serine (R00945, EC 2.1.2.1). Catalysed by glycine hydroxymethyltransferase: CBS2 (87909426), SHM2 (87911221).
* L-Serine <=> Hydroxypyruvate. L-Serine + Glyoxylate <=> Hydroxypyruvate + Glycine (R00588, EC 2.6.1.45). Catalysed by alanine-glyoxylate transaminase / serine-glyoxylate transaminase / serine-pyruvate transaminase: QC762_308220 (87909023).
* Hydroxypyruvate <=> D-Glycerate. D-Glycerate + NAD+ <=> Hydroxypyruvate + NADH + H+ (R01388, EC 1.1.1.26). Catalysed by glyoxylate reductase: GOR1 (87908390).
* 2-Phospho-D-glycerate <=> Phosphoenolpyruvate. 2-Phospho-D-glycerate <=> Phosphoenolpyruvate + H2O (R00658, EC 4.2.1.11). Catalysed by enolase 1/2/3: ENO1 (87905383).
* 5-Carboxy-2-pentenoyl-CoA <=> (3S)-3-Hydroxyadipyl-CoA. 5-Carboxy-2-pentenoyl-CoA + H2O <=> (3S)-3-Hydroxyadipyl-CoA (R06942, EC 4.2.1.17). Catalysed by enoyl-CoA hydratase: QC762_600075, QC762_710210.
* (3S)-3-Hydroxyadipyl-CoA <=> 3-Oxoadipyl-CoA. (3S)-3-Hydroxyadipyl-CoA + NAD+ <=> 3-Oxoadipyl-CoA + NADH + H+ (R06941, EC 1.1.1.157). Catalysed by 3-hydroxybutyryl-CoA dehydrogenase: QC762_204980 (87907298).
* Pyruvate <=> L-Alanine. L-Alanine + 2-Oxoglutarate <=> Pyruvate + L-Glutamate (R00258, EC 2.6.1.2). Catalysed by alanine transaminase: ALT1 (87910032).
* Acetate <=> Acetyl phosphate. ATP + Acetate <=> ADP + Acetyl phosphate (R00315, EC 2.7.2.1). Catalysed by acetate kinase: QC762_113790 (87905710).
* Acetate <=> Acetyl-CoA. ATP + Acetate + CoA <=> AMP + Diphosphate + Acetyl-CoA (R00235, EC 6.2.1.1). Catalysed by acetyl-CoA synthetase: ACS2 (87908937).
* Formate + Tetrahydrofolate <=> 10-Formyltetrahydrofolate. Tetrahydrofolate + Formate + ATP <=> ADP + Orthophosphate + 10-Formyltetrahydrofolate (R00943, EC 6.3.4.3). Catalysed by methylenetetrahydrofolate dehydrogenase (NADP+) / methenyltetrahydrofolate cyclohydrolase / formyltetrahydrofolate synthetase: ADE3 (87909626).
* 10-Formyltetrahydrofolate <=> 5,10-Methenyltetrahydrofolate. 5,10-Methenyltetrahydrofolate + H2O <=> 10-Formyltetrahydrofolate + H+ (R01655, EC 3.5.4.9). Catalysed by methylenetetrahydrofolate dehydrogenase (NADP+) / methenyltetrahydrofolate cyclohydrolase / formyltetrahydrofolate synthetase: ADE3.
* 5,10-Methenyltetrahydrofolate <=> 5,10-Methylenetetrahydrofolate. 5,10-Methylenetetrahydrofolate + NADP+ <=> 5,10-Methenyltetrahydrofolate + NADPH (R01220, EC 1.5.1.5). Catalysed by methylenetetrahydrofolate dehydrogenase (NADP+) / methenyltetrahydrofolate cyclohydrolase / formyltetrahydrofolate synthetase: ADE3.
* (2R)-3-Sulfolactate <=> 3-Sulfopyruvate. (2R)-3-Sulfolactate + NAD+ <=> 3-Sulfopyruvate + NADH + H+ (R07136, EC 1.1.1.37). Catalysed by malate dehydrogenase: MDH1, QC762_710620.
* L-Aspartate <=> 4-Phospho-L-aspartate. ATP + L-Aspartate <=> ADP + 4-Phospho-L-aspartate (R00480, EC 2.7.2.4). Catalysed by aspartate kinase: QC762_209650 (87907774).
* 4-Phospho-L-aspartate <=> L-Aspartate 4-semialdehyde. L-Aspartate 4-semialdehyde + Orthophosphate + NADP+ <=> 4-Phospho-L-aspartate + NADPH + H+ (R02291, EC 1.2.1.11). Catalysed by aspartate-semialdehyde dehydrogenase: HOM2 (87905827).
* 3-Oxopropanoate <=> Acetyl-CoA. 3-Oxopropanoate + CoA + NAD+ <=> Acetyl-CoA + CO2 + NADH + H+ (R00705, EC 1.2.1.18, 1.2.1.27). Catalysed by malonate-semialdehyde dehydrogenase (acetylating) / methylmalonate-semialdehyde dehydrogenase: ALD6 (87905080).
* 3-Oxopropanoate <=> Acetyl-CoA. 3-Oxopropanoate + CoA + NADP+ <=> Acetyl-CoA + CO2 + NADPH + H+ (R00706, EC 1.2.1.18). Catalysed by malonate-semialdehyde dehydrogenase (acetylating) / methylmalonate-semialdehyde dehydrogenase: ALD6.
* Glycerone <=> Glycerone phosphate. ATP + Glycerone <=> ADP + Glycerone phosphate (R01011, EC 2.7.1.29). Catalysed by triose/dihydroxyacetone kinase / FAD-AMP lyase (cyclizing): dak1 (87907961), QC762_601010 (87911704).
* D-Fructose 6-phosphate <=> D-Fructose 1,6-bisphosphate. ATP + D-Fructose 6-phosphate <=> ADP + D-Fructose 1,6-bisphosphate (R00756, EC 2.7.1.11). Catalysed by 6-phosphofructokinase 1: PFK1 (87905819).
* (S)-Malate <=> Pyruvate + CO2. (S)-Malate + NADP+ <=> Pyruvate + CO2 + NADPH + H+ (R00216, EC 1.1.1.40). Catalysed by malate dehydrogenase (oxaloacetate-decarboxylating)(NADP+): QC762_211120 (87907918).
* 2-Methylcitrate <=> (Z)-But-2-ene-1,2,3-tricarboxylate. 2-Methylcitrate <=> (Z)-But-2-ene-1,2,3-tricarboxylate + H2O (R04424, EC 4.2.1.79). Catalysed by 2-methylcitrate dehydratase: PDH1 (87906063).
* Acetaldehyde <=> Acetate. Acetaldehyde + NAD+ + H2O <=> Acetate + NADH + H+ (R00710, EC 1.2.1.3). Catalysed by aldehyde dehydrogenase (NAD+): ALD2 (87904091), QC762_404550 (87909820), ALD5 (87912100).
* Ethylene oxide <=> Ethylene glycol. Ethylene oxide + H2O <=> Ethylene glycol (R05842, EC 3.3.2.10). Catalysed by soluble epoxide hydrolase / lipid-phosphate phosphatase: QC762_700040 (87912773).
* Glycolate <=> Glyoxylate. Glycolate + NAD+ <=> Glyoxylate + NADH + H+ (R00717, EC 1.1.1.26). Catalysed by glyoxylate reductase: GOR1.
* 3-Hydroxypropanoate <=> 3-Oxopropanoate. 3-Hydroxypropanoate + NAD+ <=> 3-Oxopropanoate + NADH + H+ (R01608, EC 1.1.1.59). Catalysed by 3-hydroxyisobutyrate/3-hydroxypropionate dehydrogenase: QC762_001090 (87902414), QC762_001140 (87902421), QC762_608640 (87912447).
* Succinate <=> Succinyl-CoA. ITP + Succinate + CoA <=> IDP + Orthophosphate + Succinyl-CoA (R00727, EC 6.2.1.4). Catalysed by succinyl-CoA synthetase alpha subunit: LSC1_1 (87902860), LSC1_2 (87902868), QC762_112650 (87905592); succinyl-CoA synthetase beta subunit: LSC2 (87908973).
* Fumarate + Acetoacetate <=> 4-Fumarylacetoacetate. Acetoacetate + Fumarate <=> 4-Fumarylacetoacetate + H2O (R01364, EC 3.7.1.2). Catalysed by fumarylacetoacetase: QC762_404110 (87909775).
* (S)-Malate <=> Glyoxylate. (S)-Malate + CoA <=> Acetyl-CoA + H2O + Glyoxylate (R00472, EC 2.3.3.9). Catalysed by malate synthase: ACU9 (87906274).
* Pyruvate <=> Phosphoenolpyruvate. ATP + Pyruvate <=> ADP + Phosphoenolpyruvate (R00200, EC 2.7.1.40). Catalysed by pyruvate kinase: PYK1 (87910723).
* Pyruvate <=> Acetyl-CoA. Pyruvate + CoA + NAD+ <=> Acetyl-CoA + CO2 + NADH + H+ (R00209, EC 1.2.1.104). Catalysed by pyruvate dehydrogenase E1 component subunit alpha: PDA1 (87913757); pyruvate dehydrogenase E1 component subunit beta: PDB1 (87905902); dihydrolipoyl dehydrogenase: LPD1 (87910910); pyruvate dehydrogenase E2 component (dihydrolipoyllysine-residue acetyltransferase): LAT1 (87908427).
* Pyruvate + Succinate semialdehyde <=> 2,4-Dihydroxyhept-2-enedioate. Succinate semialdehyde + Pyruvate <=> 2,4-Dihydroxyhept-2-enedioate (R01647, EC 4.1.2.52). Catalysed by 4-hydroxy-2-oxoheptanedioate aldolase: QC762_111940 (87905519).
* Succinate semialdehyde <=> Succinate. Succinate semialdehyde + NAD+ + H2O <=> Succinate + NADH + H+ (R00713, EC 1.2.1.16). Catalysed by succinate-semialdehyde dehydrogenase / glutarate-semialdehyde dehydrogenase: UGA2.
* Succinate semialdehyde <=> Succinate. Succinate semialdehyde + NADP+ + H2O <=> Succinate + NADPH + H+ (R00714, EC 1.2.1.16, 1.2.1.79). Catalysed by succinate-semialdehyde dehydrogenase / glutarate-semialdehyde dehydrogenase: UGA2.
* (S)-3-Hydroxybutanoyl-CoA <=> Acetoacetyl-CoA. (S)-3-Hydroxybutanoyl-CoA + NADP+ <=> Acetoacetyl-CoA + NADPH + H+ (R01976, EC 1.1.1.157). Catalysed by 3-hydroxybutyryl-CoA dehydrogenase: QC762_204980.
* L-Glutamate <=> L-Glutamine. 2 L-Glutamate + NAD+ <=> L-Glutamine + 2-Oxoglutarate + NADH + H+ (R00093, EC 1.4.1.14). Catalysed by glutamate synthase (NADH): GLT1 (87903173).
* L-Glutamate <=> 2-Oxoglutarate. L-Glutamate + NAD+ + H2O <=> 2-Oxoglutarate + Ammonia + NADH + H+ (R00243, EC 1.4.1.2). Catalysed by glutamate dehydrogenase: GDH2 (87913379).
* 2-Oxoglutarate <=> Succinyl-CoA. 2-Oxoglutarate + CoA + NAD+ <=> Succinyl-CoA + CO2 + NADH + H+ (R08549, EC 1.2.1.105). Catalysed by 2-oxoglutarate dehydrogenase E1 component: KGD1 (87912153); dihydrolipoyl dehydrogenase: LPD1; 2-oxoglutarate dehydrogenase E2 component (dihydrolipoamide succinyltransferase): KGD2 (87910868).
* L-Glutamate <=> 4-Aminobutanoate. L-Glutamate <=> 4-Aminobutanoate + CO2 (R00261, EC 4.1.1.15). Catalysed by glutamate decarboxylase: QC762_309440 (87909148), GAD2 (87911167).
* 4-Aminobutanoate <=> Succinate semialdehyde. 4-Aminobutanoate + 2-Oxoglutarate <=> Succinate semialdehyde + L-Glutamate (R01648, EC 2.6.1.19). Catalysed by 4-aminobutyrate aminotransferase / (S)-3-amino-2-methylpropionate transaminase: UGA1 (87913519).
